Pathway: Alanine, aspartate and glutamate metabolism - Mycobacterium tuberculosis EAI5
KEGG pathway mtx00250
Organism: Mycobacterium tuberculosis EAI5 (Prokaryotes > Bacteria > Actinomycetota > Mycobacterium)
The steps and any description are KEGG's general ones. This genome's genes are matched to them by orthology.
Class: Metabolism > Amino acid metabolism

[GABA (gamma-Aminobutyrate) shunt (module M00027, complete in this genome)]
1) L-Glutamate => 4-Aminobutanoate. L-Glutamate <=> 4-Aminobutanoate + CO2 (R00261, EC 4.1.1.15). Catalysed by glutamate decarboxylase: M943_17685.
2) 4-Aminobutanoate <=> Succinate semialdehyde. 4-Aminobutanoate + 2-Oxoglutarate <=> Succinate semialdehyde + L-Glutamate (R01648, EC 2.6.1.19). Catalysed by 4-aminobutyrate aminotransferase / (S)-3-amino-2-methylpropionate transaminase / 5-aminovalerate transaminase: M943_13380.
3) Succinate semialdehyde => Succinate. Succinate semialdehyde + NAD+ + H2O <=> Succinate + NADH + H+ (R00713, EC 1.2.1.16). Catalysed by succinate-semialdehyde dehydrogenase / glutarate-semialdehyde dehydrogenase: M943_01245, gabD2 (M943_09030). Alternatively: Succinate semialdehyde + NADP+ + H2O <=> Succinate + NADPH + H+ (R00714, EC 1.2.1.16, 1.2.1.79). Catalysed by succinate-semialdehyde dehydrogenase / glutarate-semialdehyde dehydrogenase: M943_01245, gabD2.

[Further reactions]
  L-Glutamate <=> Ammonia + 2-Oxoglutarate. L-Glutamate + NAD+ + H2O <=> 2-Oxoglutarate + Ammonia + NADH + H+ (R00243, EC 1.4.1.2). Catalysed by glutamate dehydrogenase: M943_12795.
  L-Glutamate <=> Ammonia + 2-Oxoglutarate. L-Glutamate + NADP+ + H2O <=> 2-Oxoglutarate + Ammonia + NADPH + H+ (R00248, EC 1.4.1.13). Catalysed by glutamate synthase (NADPH) large chain: M943_19830; glutamate synthase (NADPH) small chain: gltD (M943_19825).
  L-Glutamine + 2-Oxoglutarate => L-Glutamate. 2 L-Glutamate + NADP+ <=> L-Glutamine + 2-Oxoglutarate + NADPH + H+ (R00114, EC 1.4.1.13). Catalysed by glutamate synthase (NADPH) large chain: M943_19830; glutamate synthase (NADPH) small chain: gltD.
  L-Glutamate => L-Glutamine. ATP + L-Glutamate + Ammonia <=> ADP + Orthophosphate + L-Glutamine (R00253, EC 6.3.1.2). Catalysed by glutamine synthetase: M943_09755, M943_14760, M943_11490, M943_11500.
  L-Glutamine => Ammonia + L-Glutamate. L-Glutamine + H2O <=> L-Glutamate + Ammonia (R00256, EC 3.5.1.2, 6.3.5.5). Catalysed by carbamoyl-phosphate synthase large subunit: M943_07260; carbamoyl-phosphate synthase small subunit: M943_07255; phosphoribosylformylglycinamidine synthase subunit PurQ / glutaminase: M943_04130.
  L-Glutamine => Carbamoyl phosphate. 2 ATP + L-Glutamine + HCO3- + H2O <=> 2 ADP + Orthophosphate + L-Glutamate + Carbamoyl phosphate (R00575, EC 6.3.5.5). Catalysed by carbamoyl-phosphate synthase large subunit: M943_07260; carbamoyl-phosphate synthase small subunit: M943_07255.
  L-Glutamine => D-Glucosamine 6-phosphate. L-Glutamine + D-Fructose 6-phosphate <=> L-Glutamate + D-Glucosamine 6-phosphate (R00768, EC 2.6.1.16). Catalysed by glutamine---fructose-6-phosphate transaminase (isomerizing): M943_17705.
  L-Glutamine => 5-Phosphoribosylamine. 5-Phosphoribosylamine + Diphosphate + L-Glutamate <=> L-Glutamine + 5-Phospho-alpha-D-ribose 1-diphosphate + H2O (R01072, EC 2.4.2.14). Catalysed by amidophosphoribosyltransferase: M943_04220.
  (S)-1-Pyrroline-5-carboxylate <=> L-Glutamate. (S)-1-Pyrroline-5-carboxylate + NAD+ + 2 H2O <=> L-Glutamate + NADH + H+ (R00707, EC 1.2.1.88). Catalysed by 1-pyrroline-5-carboxylate dehydrogenase: M943_06215.
  (S)-1-Pyrroline-5-carboxylate <=> L-Glutamate. (S)-1-Pyrroline-5-carboxylate + NADP+ + 2 H2O <=> L-Glutamate + NADPH + H+ (R00708, EC 1.2.1.88). Catalysed by 1-pyrroline-5-carboxylate dehydrogenase: M943_06215.
  L-Alanine <=> Pyruvate. L-Alanine + 2-Oxoglutarate <=> Pyruvate + L-Glutamate (R00258, EC 2.6.1.2). Catalysed by alanine-synthesizing transaminase: M943_01765.
  Pyruvate => L-Alanine. L-Alanine + NAD+ + H2O <=> Pyruvate + Ammonia + NADH + H+ (R00396, EC 1.4.1.1). Catalysed by alanine dehydrogenase: M943_14360.
  L-Aspartate => Oxaloacetate. L-Aspartate + H2O + Oxygen <=> Oxaloacetate + Ammonia + Hydrogen peroxide (R00357, EC 1.4.3.16). Catalysed by L-aspartate oxidase: M943_08315.
  L-Asparagine => L-Aspartate. L-Asparagine + H2O <=> L-Aspartate + Ammonia (R00485, EC 3.5.1.1). Catalysed by L-asparaginase: M943_08045.
  L-Aspartate <=> L-Asparagine. ATP + L-Aspartate + L-Glutamine + H2O <=> AMP + Diphosphate + L-Asparagine + L-Glutamate (R00578, EC 6.3.5.4). Catalysed by asparagine synthase (glutamine-hydrolysing): M943_11390.
  L-Aspartate => N6-(1,2-Dicarboxyethyl)-AMP. GTP + IMP + L-Aspartate <=> GDP + Orthophosphate + N6-(1,2-Dicarboxyethyl)-AMP (R01135, EC 6.3.4.4). Catalysed by adenylosuccinate synthase: M943_01865.
  N6-(1,2-Dicarboxyethyl)-AMP => Fumarate. N6-(1,2-Dicarboxyethyl)-AMP <=> Fumarate + AMP (R01083, EC 4.3.2.2). Catalysed by adenylosuccinate lyase: M943_04065.
  L-Aspartate => N-Carbamoyl-L-aspartate. Carbamoyl phosphate + L-Aspartate <=> Orthophosphate + N-Carbamoyl-L-aspartate (R01397, EC 2.1.3.2). Catalysed by aspartate carbamoyltransferase catalytic subunit: M943_07240.
  L-Aspartate => N-(L-Arginino)succinate. ATP + L-Citrulline + L-Aspartate <=> AMP + Diphosphate + N-(L-Arginino)succinate (R01954, EC 6.3.4.5). Catalysed by argininosuccinate synthase: M943_08650.
  N-(L-Arginino)succinate => Fumarate. N-(L-Arginino)succinate <=> Fumarate + L-Arginine (R01086, EC 4.3.2.1). Catalysed by argininosuccinate lyase: M943_08655.

[Modules complete in this genome]
  GABA (gamma-Aminobutyrate) shunt (M00027)
